AGORA2 Escherichia coli O32 H37 str P4: Glycine, serine, alanine, and threonine metabolism
Organism: Escherichia coli O32 H37 str P4
21 reactions and 24 genes.

- ammonioacetone + H2O + O2 => Hydrogen peroxide + methylglyoxal + Ammonium in the cytosol. Aminoacetone:Oxygen Oxidoreductase (Deaminating) (Flavin-Containing) (EC 1.4.3.21, 1.4.3.4, 1.4.3.6), encoded by UWO_RS09960.
- L-aspartate + ATP => 4-Phospho-L-aspartate + ADP in the cytosol. aspartate kinase, irreversible, encoded by 1167694.3.3138.peg or 1167694.3.3892.peg or 1167694.3.4434.peg.
- L-Aspartate 4-semialdehyde + NADP+ + phosphate <=> 4-Phospho-L-aspartate + H+ + NADPH in the cytosol. aspartate-semialdehyde dehydrogenase (EC 1.2.1.11), encoded by 1167694.3.2862_2.peg.
- Choline + NAD+ => betaine aldehyde + H+ + NADH in the cytosol. choline dehydrogenase (EC 1.1.1.-, 1.1.1.1), encoded by UWO_RS11965.
- betaine aldehyde + H2O + NAD+ => glycine betaine + 2 H+ + NADH in the cytosol. betaine-aldehyde dehydrogenase (EC 1.2.1.8), encoded by UWO_RS11970.
- betaine aldehyde + H2O + NADP+ => glycine betaine + 2 H+ + NADPH in the cytosol. betaine-aldehyde dehydrogenase (EC 1.2.1.8), encoded by UWO_RS11970.
- L-homoserine + NAD+ <=> L-Aspartate 4-semialdehyde + H+ + NADH in the cytosol. homoserine dehydrogenase (NADH) (EC 1.1.1.3), encoded by 1167694.3.3138_1.peg or 1167694.3.4434_1.peg.
- L-homoserine + NADP+ <=> L-Aspartate 4-semialdehyde + H+ + NADPH in the cytosol. homoserine dehydrogenase (NADPH) (EC 1.1.1.3), encoded by 1167694.3.3138.peg or 1167694.3.4434.peg.
- ATP + L-homoserine => ADP + H+ + O-phosphonato-L-homoserine(2-) in the cytosol. homoserine kinase (EC 2.7.1.39), encoded by 1167694.3.4433_6.peg.
- H2O + O-phosphonato-L-homoserine(2-) => phosphate + L-threonine in the cytosol. Threonine Synthase (EC 4.2.3.1), encoded by 1167694.3.4432.peg.
- L-threonine => Acetaldehyde + Glycine in the cytosol. Threonine aldolase, encoded by 1167694.3.661.peg.
- Glycine + H+ + Lipoylprotein => S-Aminomethyldihydrolipoylprotein + CO2 in the cytosol. glycine-cleavage complex (EC 1.4.4.2), encoded by UWO_RS06180.
- S-Aminomethyldihydrolipoylprotein + 5,6,7,8-Tetrahydrofolate => Dihydrolipolprotein + 5,10-Methylenetetrahydrofolate + Ammonium in the cytosol. glycine cleavage complex (EC 2.1.2.10), encoded by UWO_RS06185 and UWO_RS06190.
- Dihydrolipolprotein + NAD+ => H+ + Lipoylprotein + NADH in the cytosol. glycine-cleavage complex (EC 1.8.1.4), encoded by UWO_RS09725 or (UWO_RS06180 and UWO_RS06185) or unknown genes and UWO_RS06185).
- L-serine + 5,6,7,8-Tetrahydrofolate <=> Glycine + H2O + 5,10-Methylenetetrahydrofolate in the cytosol. Glycine Hydroxymethyltransferase, Reversible (EC 2.1.2.1), encoded by 1167694.3.1430.peg.
- Acetyl-CoA + Glycine <=> L-2-amino-3-oxobutanoic acid + CoA in the cytosol. glycine C-acetyltransferase (EC 2.3.1.29), encoded by 1167694.3.1858_4.peg.
- NAD+ + L-threonine => L-2-amino-3-oxobutanoic acid + H+ + NADH in the cytosol. L-threonine dehydrogenase (EC 1.1.1.103), encoded by 1167694.3.1857.peg.
- L-threonine => 2-Oxobutanoate + Ammonium in the cytosol. L-Threonine Deaminase (EC 4.3.1.19), encoded by 1167694.3.1817_2.peg or 1167694.3.3578_3.peg.
- 3-phosphonatooxypyruvate(3-) + L-glutamate => 2-Oxoglutarate + O-Phospho-L-serine in the cytosol. Phosphoserine Transaminase (EC 2.6.1.52), encoded by 1167694.3.579_2.peg.
- H2O + O-Phospho-L-serine => phosphate + L-serine in the cytosol. Phosphoserine Phosphatase (L-Serine) (EC 3.1.3.3), encoded by 1167694.3.4449_4.peg.
- D-serine => Ammonium + Pyruvate in the cytosol. d_Serine deaminase (EC 4.3.1.18), encoded by UWO_RS16635.

Genes: UWO_RS09960, 1167694.3.2862_2.peg, 1167694.3.3138.peg, 1167694.3.3892.peg, 1167694.3.4434.peg, UWO_RS11970, UWO_RS11965, UWO_RS06180, UWO_RS06185, UWO_RS06190, UWO_RS09725, 1167694.3.1430.peg, 1167694.3.1858_4.peg, 1167694.3.3138_1.peg, 1167694.3.4434_1.peg, 1167694.3.4433_6.peg, 1167694.3.579_2.peg, 1167694.3.4449_4.peg, UWO_RS16635, 1167694.3.661.peg, 1167694.3.1857.peg, 1167694.3.1817_2.peg, 1167694.3.3578_3.peg, 1167694.3.4432.peg